One subsystem of 1196160.3 (emmamglass/PATHGENN), a genome-scale metabolic model of Listeria monocytogenes serotype 4b str. 81-0592: 4 reactions and 6 genes.
The model file names no subsystems; reactions are grouped by the subsystem or pathway that their identifiers have in BiGG, VMH, KEGG or MetaCyc, so a group may be only a fragment of its pathway.
Gene identifiers with a prefix, such as lmf:LMOf2365_1387, appear to be sequence matches in KEGG and can belong to other species.

reaction | equation | compartment | EC | gene rule | PMID
Atp:Butanoate 1-Phosphotransferase | Butyrate + ATP <=> Butanoylphosphate + ADP | cytosol | 2.7.2.7 | lmf:LMOf2365_1387 | -
Butanoyl-Coa:Phosphate Butanoyltransferase | Butyryl-CoA + Phosphate <=> Butanoylphosphate + CoA | cytosol | 2.3.1.19 | cni:Calni_0776 or lmf:LMOf2365_1386 | -
butanal dehydrogenase | Butanal + NAD + CoA <=> NADH + H+ + Butyryl-CoA | cytosol | 1.2.1.10, 1.2.1.57, 1.2.1.87 | lmn:LM5578_1252 or lmf:LMOf2365_1656 | -
(S)-2-Hydroxy-2-Methyl-3-Oxobutanoate Carboxy-Lyase | H+ + (2S)-2-hydroxy-2-methyl-3-oxobutanoate => (-)-acetoin + CO2 | cytosol | 4.1.1.5 | lmf:LMOf2365_2015 | -

Genes: lmf:LMOf2365_1387, cni:Calni_0776, lmf:LMOf2365_1386, lmn:LM5578_1252, lmf:LMOf2365_1656, lmf:LMOf2365_2015

Subsystem: Butanoate metabolism